D-Glutamine and D-glutamate metabolism in an organism or community that the file does not name
Subsystem of FSW8-bin-1 (celawson87/reverseEcology), a genome-scale metabolic model of an organism or community that the file does not name. It holds 4 reactions and 4 genes.
The model file names no subsystems; reactions are grouped by the subsystem or pathway that their identifiers have in BiGG, VMH, KEGG or MetaCyc, so a group may be only a fragment of its pathway.

- ATP + L-Alanine + UDP-MurNAc → ADP + Phosphate + H+ + UDP-N-acetylmuramoyl-L-alanine in the cytosol. UDP-N-acetylmuramate:L-alanine ligase (ADP-forming) (EC 6.3.2.8), encoded by FSW8-bin-1_CDS_2790.
- ATP + D-Glutamate + UDP-N-acetylmuramoyl-L-alanine → ADP + Phosphate + H+ + UDP-N-acetylmuramoyl-L-alanyl-D-glutamate in the cytosol. UDP-N-acetylmuramoyl-L-alanine:D-glutamate ligase(ADP-forming) (EC 6.3.2.9), encoded by FSW8-bin-1_CDS_2134.
- L-Glutamate ⇌ D-Glutamate in the cytosol. glutamate_racemase (EC 5.1.1.3), encoded by FSW8-bin-1_CDS_1667.
- D-Glutamate ⇌ H2O + 5-Oxo-D-proline in the cytosol. D glutamate hydro lyase cyclizing 5 oxo D proline forming (EC 4.2.1.48), encoded by FSW8-bin-1_CDS_2417.